O-glycan degradation in Streptococcus agalactiae MRI Z1 212
Subsystem of AGORA2 Streptococcus agalactiae MRI Z1 212, a genome-scale metabolic model of Streptococcus agalactiae MRI Z1 212, version 2.01. It holds 4 reactions and 1 gene.

1. GD1b synthase (GD1BS)
   CMP-N-acetyl-beta-neuraminate(2-) + ganglioside GM1 <=> CMP + GD1b + proton  (cytosol)
   Genes: SAG0160_RS112060

2. GD2 synthase (GD2S)
   N-Acetyl-D-galactosaminyl-1,4-beta-N-acetylneuraminyl-2,3-alpha-D- galactosyl-1,4-beta-D-glucosylceramide + CMP-N-acetyl-beta-neuraminate(2-) <=> CMP + GD2 + proton  (cytosol)
   Genes: SAG0160_RS112060

3. GQ1 synthase (GQ1S)
   CMP-N-acetyl-beta-neuraminate(2-) + GT1a <=> CMP + GQ1 + proton  (cytosol)
   Genes: SAG0160_RS112060

4. GT1b synthase (GT1BS)
   CMP-N-acetyl-beta-neuraminate(2-) + N-acetylneuraminosyl-D-galactosyl-N-acetyl-D-galactosaminyl-(N-acetylneuraminosyl)-D-galactosyl-D-glucosylceramide dianion <=> CMP + GT1b + proton  (cytosol)
   Genes: SAG0160_RS112060